SRR9206170.asm1 (Gibbons-Lab/2021_microbiome_course_data): genome-scale metabolic model of an organism or community that the file does not name
File SRR9206170.asm1.xml.gz in the GitHub repository Gibbons-Lab/2021_microbiome_course_data.
Description: This model was built with CarveMe version 1.5.1

The model has 2265 reactions, 1429 metabolites and 599 genes. Metabolites by compartment: cytosol 931, periplasm 256, extracellular space 242.
The model file names no subsystems; reactions are grouped by the subsystem or pathway that their identifiers have in BiGG, VMH, KEGG or MetaCyc, so a group may be only a fragment of its pathway.

Subsystems (reactions, genes):
- Exchange and demand reactions: 235, 0
- Transport, Inner Membrane: 191, 65
- Transport: 122, 66
- Alternate Carbon Metabolism: 105, 89
- Cofactor and Prosthetic Group Biosynthesis: 104, 87
- Nucleotide Salvage Pathway: 102, 49
- Glycerophospholipid metabolism: 96, 12
- Transport, Outer Membrane Porin: 83, 2
- PHAs Metabolism: 75, 3
- Inorganic Ion Transport and Metabolism: 63, 42
- Nucleotide Metabolism: 47, 20
- Cell Envelope Biosynthesis: 46, 30
- Transport, extracellular: 41, 27
- Transport, Outer Membrane: 40, 8
- Arginine and proline metabolism: 33, 26
- Amino Acid Metabolism: 30, 20
- Glycolysis / Gluconeogenesis: 30, 41
- Purine and Pyrimidine Biosynthesis: 28, 29
- Murein Recycling: 27, 13
- Reactions with no subsystem: 27, 22
- Fatty Acid Metabolism: 26, 7
- Methionine Metabolism: 23, 13
- Oxidative Phosphorylation: 23, 27
- Valine, leucine, and isoleucine metabolism: 21, 15
- Histidine metabolism: 20, 16
- Pyruvate metabolism: 19, 27
- Tyrosine, Tryptophan, and Phenylalanine Metabolism: 19, 17
- Pyrimidine metabolism: 18, 6
- Cofactor and Prosthetic Group Metabolism: 17, 21
- Butanoate metabolism: 16, 13
- Membrane Lipid Metabolism: 16, 9
- Transport, solvent extrusion: 16, 8
- Threonine and Lysine Metabolism: 16, 24
- Cysteine Metabolism: 15, 16
- Folate Metabolism: 15, 15
- Amino acids and related molecules: 15, 12
- Glycine and Serine Metabolism: 13, 15
- Citric Acid Cycle: 12, 12
- Pentose phosphate pathway: 12, 12
- Murein Biosynthesis: 11, 5
- Xenobiotic tolerance: 11, 3
- Nucleotides and nucleic acids: 10, 6
- ATP-driven transport: 10, 4
- Starch and sucrose metabolism: 10, 11
- Purine metabolism: 9, 5
- Alanine and Aspartate Metabolism: 9, 10
- Valine, leucine and isoleucine degradation: 9, 5
- Central Metabolism: 8, 12
- Polyprenyl Metabolism: 8, 4
- Metabolite Repair: 8, 1
- Alternate Carbon, Levulinate Metabolism: 7, 2
- Lipid Metabolism: 7, 4
- Glutamate metabolism: 7, 10
- Lysine biosynthesis: 6, 7
- Selenoamino acid metabolism: 6, 3
- Transport, ABC system: 6, 6
- Glycine, serine and threonine metabolism: 6, 9
- Carbohydrates and related molecules: 6, 5
- Aromatic Compound degradation: 6, 4
- Alternate Carbon and Nitrogen source, Amines and Polyamines Metabolism: 6, 0
- Fructose and mannose metabolism: 6, 6
- NAD Metabolism: 6, 7
- Iron uptake and metabolism: 6, 4
- Aromatic Compounds Degradation, B Ketoadipate pathway: 5, 0
- Fatty Acid Degradation: 5, 6
- Lipids: 5, 6
- Propanoate metabolism: 5, 2
- Nucleotides: 5, 2
- Nitrogen metabolism: 5, 4
- Methylglyoxal Metabolism: 5, 8
- Galactose metabolism: 5, 3
- Folate biosynthesis: 5, 3
- Fatty acid activation: 5, 5
- Anaplerotic Reactions: 5, 5
- Carbohydrate Metabolism: 4, 3
- Pentose and glucuronate interconversions: 4, 4
- Energy Production and Conversion: 4, 3
- Stickland Reaction: 4, 3
- Alginate biosynthesis: 4, 2
- Secondary transporters: 4, 5
- Heavy Metal Tolerance: 4, 2
- Redox Metabolism: 4, 5
- Glyoxylate and dicarboxylate metabolism: 4, 4
- Pyrimidine catabolism: 4, 2
- Sterol Biosynthesis: 4, 1
- Fatty acid synthesis: 4, 6
- TCA cycle: 4, 6
- Terpenoid backbone biosynthesis: 4, 3
- Xylan Metabolism: 4, 2
- Transport of unknown mechanism: 3, 0
- Amino acid metabolism: Valine, Leucine and Isoleucine biosynthesis: 3, 2
- Riboflavin metabolism: 3, 4
- Purine metabolism (De novo): 3, 4
- Sulfur metabolism: 3, 1
- Phenylalanine, tyrosine and tryptophan biosynthesis: 3, 2
- One carbon pool by folate: 3, 5
- Channel-type facilitator: 3, 6
- Mannan Metabolism: 3, 1
- Cell Wall/Membrane/Envelope Metabolism: 3, 3
- Inositol phosphate metabolism: 3, 1
- Vitamin B6 metabolism: 3, 1
- Alternate Carbon: 2, 1
- Glycolysis: 2, 1
- Pantothenate and CoA biosynthesis: 2, 2
- Benzoate degradation: 2, 2
- Nicotinate and nicotinamide metabolism: 2, 1
- ROS Detoxification: 2, 3
- Alternate Carbon, Ascorbate and Aldarate Metabolism: 2, 1
- Alternate Carbon and Nitrogen source, D Amino acids Metabolism: 2, 1
- Energy Metabolism: 2, 3
- Glucan Metabolism: 2, 2
- Vitamins and Cofactor Biosynthesis: 2, 1
- Biomass and maintenance functions: 2, 2
- Gluconeogenesis: 2, 1
- Aminosugar metabolism: 2, 4
- PHB byosynthesis: 1, 1
- Alternate Carbon, Butanediol Metabolism: 1, 1
- Amino acid metabolism: Cysteine and Methionine metabolism: 1, 1
- IMP Biosynthesis: 1, 2
- Glycerolipid metabolism: 1, 4
- 1 2 Propanediol Catabolism: 1, 2
- Ubiquinone Biosynthesis: 1, 1
- Cofactor and Prosthetic Group Biosynthesis, Pantothenate and CoA Biosynthesis: 1, 1
- Urea cycle/amino group metabolism: 1, 1
- Cell Envelope Biosynthesis, Cellulose Metabolism: 1, 1
- Alternate Carbon and Nitrogen source, Nucleotide Metabolism: 1, 0
- Other Amino Acid Metabolism: 1, 2
- Other function: 1, 1
- Membrane bioenergetics: 1, 3
- Photosynthesis: 1, 1
- Cholesterol metabolism: 1, 3
- Putative Transporters: 1, 1
- Glyoxylate Metabolism: 1, 1
- Photorespiration/Glyoxylate Degredation: 1, 1
- Glutathione metabolism: 1, 2
- Teichoic acid biosynthesis: 1, 1
- Sulfite metabolism: 1, 0
- Citrate cycle (TCA cycle): 1, 1
- Fatty acid elongation: 1, 5
- Laminarine Metabolism: 1, 2
- Lysine metabolism: 1, 1
- Cofactor and Prosthetic Group Biosynthesis, Terpenoid backbone biosynthesis: 1, 1
- Alanine, aspartate and glutamate metabolism: 1, 0
- Cofactor biosynthesis: Folate biosynthesis: 1, 2
- beta-Alanine metabolism: 1, 3
- Respiratory chain: 1, 6
- Other: 1, 0
- Nitrite metabolism: 1, 1
- Ubiquinone and other terpenoid-quinone biosynthesis: 1, 0
- Phenylalanine metabolism: 1, 0
- Aromatic Compounds Degradation, Phenylacetyl CoA Catabolom: 1, 0
- CoA Biosynthesis: 1, 1
- Translation: 1, 1
- Raffinose Metabolism: 1, 1
- PEP-dependent transporter: 1, 1
- Glycogen and sucrose metabolism: 1, 1
- Thiamine metabolism: 1, 0
- Tryptophan metabolism: 1, 2
- Peptidoglycan Metabolism: 1, 1
- Coenzymes and prosthetic groups: 1, 0

Biomass reaction Biomass reaction: 0.000223 10-Formyltetrahydrofolate + 0.513689 L-Alanine + 0.000223 S-Adenosyl-L-methionine + 0.295792 L-Arginine + 0.241055 L-Asparagine + 0.241055 L-Aspartate + 54.1248 ATP + 0.005205 Calcium + 0.005205 Chloride + 0.000576 Coenzyme A + 0.0001 Co2+ + 0.133508 CTP + 0.000709 Copper + 0.09158 L-Cysteine + 0.026166 DATP + 0.027017 DCTP + 0.027017 DGTP + 0.026166 DTTP + 0.000223 Flavin adenine dinucleotide oxidized + 0.006715 Fe2+ + 0.007808 Iron (Fe3+) + 0.26316 L-Glutamine + 0.26316 L-Glutamate + 0.612638 Glycine + 0.215096 GTP + 48.6015 H2O + 0.094738 L-Histidine + 0.290529 L-Isoleucine + 0.195193 Potassium + 0.450531 L-Leucine + 0.343161 L-Lysine + 0.153686 L-Methionine + 0.008675 Magnesium + 0.000223 5,10-Methylenetetrahydrofolate + 0.000691 Manganese + 0.0001 Menaquinol 8 + 0.001831 Nicotinamide adenine dinucleotide + 0.000447 Nicotinamide adenine dinucleotide phosphate + 0.185265 L-Phenylalanine + 0.221055 L-Proline + 0.000223 Pyridoxal 5'-phosphate + 0.000223 Riboflavin C17H20N4O6 + 0.215792 L-Serine + 0.004338 Sulfate + 0.000223 5,6,7,8-Tetrahydrofolate + 0.000223 Thiamine diphosphate + 0.253687 L-Threonine + 0.056843 L-Tryptophan + 0.137896 L-Tyrosine + 0.1 Undecaprenyl-diphospho-N-acetylmuramoyl-(N-acetylglucosamine)-L-ala-D-glu-meso-2,6-diaminopimeloyl-D-ala-D-ala + 0.144104 UTP + 0.423162 L-Valine + 0.000341 Zinc => 53.95 ADP + 53.95 H+ + 53.9457 Phosphate + 0.773903 Diphosphate